Pyruvate metabolism in Acinetobacter baumannii 6013150
Subsystem of AGORA2 Acinetobacter baumannii 6013150, a genome-scale metabolic model of Acinetobacter baumannii 6013150, version 2.01. It holds 18 reactions and 24 genes.

1. aldehyde dehydrogenase (aminoacetaldehyde, nad[c]), EC 1.2.1.3
   Aminoacetaldehyde + H2O + NAD+ <-> Glycine + 2 H+ + NADH  (cytosol)
   Genes: Acinetobacter_baumannii_6013150__.RAST.CDS.3884 or Acinetobacter_baumannii_6013150__.RAST.CDS.2210 or Acinetobacter_baumannii_6013150__.RAST.CDS.1380 or Acinetobacter_baumannii_6013150__.RAST.CDS.2922 or Acinetobacter_baumannii_6013150__.RAST.CDS.2060 or Acinetobacter_baumannii_6013150__.RAST.CDS.3484

2. acetate kinase, EC 2.7.2.1
   Acetate + ATP <-> Acetyl phosphate + ADP  (cytosol)
   Genes: Acinetobacter_baumannii_6013150__.RAST.CDS.860

3. phosphotransacetylase, EC 2.3.1.8
   Acetyl-CoA + phosphate <-> Acetyl phosphate + CoA  (cytosol)
   Genes: Acinetobacter_baumannii_6013150__.RAST.CDS.859

4. 2-Oxogluterate synthase, EC 1.2.4.2, 1.8.1.4, 2.3.1.61
   CO2 + NADH + Succinyl-CoA -> 2-Oxoglutarate + CoA + NAD+  (cytosol)
   Genes: Acinetobacter_baumannii_6013150__.RAST.CDS.2797 or Acinetobacter_baumannii_6013150__.RAST.CDS.2799 or Acinetobacter_baumannii_6013150__.RAST.CDS.2798

5. alcohol dehydrogenase (glycerol), EC 1.1.1.1
   D-Glyceraldehyde + H+ + NADH <-> Glycerol + NAD+  (cytosol)
   Genes: Acinetobacter_baumannii_6013150__.RAST.CDS.2207 or Acinetobacter_baumannii_6013150__.RAST.CDS.2782 or Acinetobacter_baumannii_6013150__.RAST.CDS.624 or Acinetobacter_baumannii_6013150__.RAST.CDS.225

6. L-Lactate dehydrogenase, irreversible
   2 Ferricytochrome c + L-lactate -> 2 Ferrocytochrome C + 2 H+ + Pyruvate  (cytosol)
   Genes: Acinetobacter_baumannii_6013150__.RAST.CDS.2531

7. D-Lactate Dehydrogenase, EC 1.1.1.28
   D-lactate + NAD+ <-> H+ + NADH + Pyruvate  (cytosol)
   Genes: Acinetobacter_baumannii_6013150__.RAST.CDS.2530

8. pyruvate decarboxylase, EC 4.1.1.1
   H+ + Pyruvate -> Acetaldehyde + CO2  (cytosol)
   Genes: Acinetobacter_baumannii_6013150__.RAST.CDS.3886

9. acetaldehyde dehydrogenase (acetylating), EC 1.2.1.10
   Acetaldehyde + CoA + NAD+ <-> Acetyl-CoA + H+ + NADH  (cytosol)

10. Acetyl-CoA:carbon-dioxide ligase (ADP-forming), EC 6.4.1.2
   Acetyl-CoA + Carboxybiotin-carboxyl-carrier protein -> Holocarboxylase (biotin covalent bound to Lys residue of apoC) + Malonyl-CoA  (cytosol)
   Genes: Acinetobacter_baumannii_6013150__.RAST.CDS.1593 and Acinetobacter_baumannii_6013150__.RAST.CDS.3818

11. L-Lactate dehydrogenase (ubiquinone), EC 1.1.2.3
   L-lactate + Ubiquinone-8 -> Pyruvate + Ubiquinol-8  (cytosol)
   Genes: Acinetobacter_baumannii_6013150__.RAST.CDS.2531

12. L-Lactate dehydrogenase (menaquinone), EC 1.1.2.3
   L-lactate + Menaquinone 8 -> Menaquinol 8 + Pyruvate  (cytosol)
   Genes: Acinetobacter_baumannii_6013150__.RAST.CDS.2531

13. Malic Enzyme (NADP), EC 1.1.1.40
   L-malate + NADP+ -> CO2 + NADPH + Pyruvate  (cytosol)
   Genes: Acinetobacter_baumannii_6013150__.RAST.CDS.268

14. phosphoenolpyruvate carboxylase, reversible, EC 4.1.1.31
   H+ + Oxaloacetate + phosphate <-> CO2 + H2O + Phosphoenolpyruvate  (cytosol)
   Genes: Acinetobacter_baumannii_6013150__.RAST.CDS.210

15. D-Lactate dehydrogenase irreversible, EC 1.1.2.4, 1.1.2.5
   2 Ferricytochrome c + D-lactate -> 2 Ferrocytochrome C + 2 H+ + Pyruvate  (cytosol)
   Genes: Acinetobacter_baumannii_6013150__.RAST.CDS.2530

16. Hydroxyacylglutathione Hydrolase, EC 3.1.2.6
   H2O + (R)-S-lactoylglutathionate(1-) -> Reduced glutathione + H+ + D-lactate  (cytosol)
   Genes: Acinetobacter_baumannii_6013150__.RAST.CDS.3284

17. Lactoylglutathione Lyase, EC 4.4.1.5
   Reduced glutathione + methylglyoxal -> (R)-S-lactoylglutathionate(1-)  (cytosol)
   Genes: Acinetobacter_baumannii_6013150__.RAST.CDS.3908

18. D-lactate dehydrogenase, EC 1.1.2.4
   D-lactate + Ubiquinone-8 -> Pyruvate + Ubiquinol-8  (cytosol)
   Genes: Acinetobacter_baumannii_6013150__.RAST.CDS.2530